One subsystem of Phycisphaera-mikurensis (paromita98/RECONSTRUCTION-OF-GENOME-SCALE-METABOLIC-MODEL), a genome-scale metabolic model of Phycisphaera mikurensis: 8 reactions and 2 genes.

1. Acetoin:NAD+ oxidoreductase, EC 1.1.1.304
   NAD + ACTN ⇌ H+ + NADH + DTYL  (cytosol)

2. pyruvate:pyruvate acetaldehydetransferase (decarboxylating), EC 2.2.1.6, 4.1.3.18
   2 Pyruvate + H+ → CO2 + ALCTT  (cytosol)
   Genes: NC_017080_1_2237803_2239542

3. 2-Acetolactate pyruvate-lyase (carboxylating), EC 2.2.1.6, 4.1.3.18
   ALCTT + TPP ⇌ Pyruvate + 2-Hydroxyethyl-ThPP  (cytosol)
   Genes: NC_017080_1_2237803_2239542

4. pyruvate:thiamin diphosphate acetaldehydetransferase (decarboxylating), EC 2.2.1.6, 4.1.3.18
   Pyruvate + H+ + TPP → CO2 + 2-Hydroxyethyl-ThPP  (cytosol)
   Genes: NC_017080_1_2237803_2239542 and NC_017080_1_33250_32198

5. (S)-2-Aceto-2-hydroxybutanoate pyruvate-lyase (carboxylating), EC 2.2.1.6, 4.1.3.18
   2-Hydroxyethyl-ThPP + 2-Oxobutyrate ⇌ TPP + 2-Aceto-2-hydroxybutanoate  (cytosol)
   Genes: NC_017080_1_2237803_2239542

6. (S)-2-Acetolactate pyruvate-lyase (carboxylating), EC 2.2.1.6, 4.1.3.18
   TPP + (2S)-2-hydroxy-2-methyl-3-oxobutanoate ⇌ Pyruvate + 2-Hydroxyethyl-ThPP  (cytosol)
   Genes: NC_017080_1_2237803_2239542

7. pyruvate:2-oxobutanoate acetaldehydetransferase (decarboxylating), EC 2.2.1.6, 4.1.3.18
   Pyruvate + H+ + 2-Oxobutyrate → CO2 + 2-Aceto-2-hydroxybutanoate  (cytosol)
   Genes: NC_017080_1_2237803_2239542

8. pyruvate:pyruvate acetaldehydetransferase (decarboxylating), EC 2.2.1.6, 4.1.3.18
   2 Pyruvate + H+ → CO2 + (2S)-2-hydroxy-2-methyl-3-oxobutanoate  (cytosol)
   Genes: NC_017080_1_2237803_2239542

Subsystem: pyruvate fermentation to (S)-acetoin